Butanoate metabolism in Escherichia coli KTE100
Subsystem of AGORA2 Escherichia coli KTE100, a genome-scale metabolic model of Escherichia coli KTE100, version 2.01. It holds 9 reactions and 10 genes.

reaction | equation | compartment | EC | gene rule | PMID
3HBCOAE: (S)-3-Hydroxybutanoyl-coa[c] 3-epimerase | (S)-3-hydroxybutanoyl-CoA(4-) ⇌ (R)-3-hydroxybutanoyl-CoA(4-) | cytosol | 5.1.2.3 | (A1WK_RS00475 or A1WK_RS08440) or (A1WK_RS08440 or A1WK_RS00475) | -
ACACCTr: Acetyl-CoA:acetoacetyl-CoA transferase, reversible | Acetoacetyl-CoA + Acetate ⇌ Acetoacetate + Acetyl-CoA | cytosol | 2.8.3.8 | (A1WK_RS08990 or A1WK_RS12090) and (A1WK_RS08995 or A1WK_RS12090) | -
BDH: (R)-3-Hydroxybutanoate:NAD+ oxidoreductase | (R)-3-hydroxybutyrate + NAD+ ⇌ Acetoacetate + H+ + NADH | cytosol | 1.1.1.30 | A1WK_RS06315 | -
BUTCTr: Acetyl-CoA:butyrate-CoA transferase, reversible | Acetate + Butanoyl-CoA ⇌ Acetyl-CoA + Butyrate | cytosol | 2.8.3.8 | (A1WK_RS08995 or A1WK_RS12090) and (A1WK_RS12090 or A1WK_RS08990) | -
GLUTCOADH2: glutaryl-CoA dehydrogenase | FAD + glutaryl-CoA(5-) + H+ → crotonoyl-CoA(4-) + CO2 + FADH2 | cytosol | 1.3.8.6 | - | -
ACOAD1: acyl-CoA dehydrogenase (butanoyl-CoA) | crotonoyl-CoA(4-) + H+ + NADH ⇌ Butanoyl-CoA + NAD+ | cytosol | 1.3.8.1 | A1WK_RS20040 | -
MALDDH: malate decarboxylating oxidoreductase (decarboxylating) | D-Malate + NAD+ → CO2 + NADH + Pyruvate | cytosol | 1.1.1.83 | A1WK_RS11590 and A1WK_RS11590 | -
SSALxr: succinate-semialdehyde dehydrogenase (NAD), reversible | H2O + NAD+ + Succinic semialdehyde ⇌ 2 H+ + NADH + Succinate | cytosol | 1.2.1.16, 1.2.1.24 | A1WK_RS12980 | -
SSALyr: succinate-semialdehyde dehydrogenase (NADP), reversible | H2O + NADP+ + Succinic semialdehyde ⇌ 2 H+ + NADPH + Succinate | cytosol | 1.2.1.16 | A1WK_RS06690 | -